AGORA2 Staphylococcus aureus subsp aureus C427: Purine synthesis
Organism: Staphylococcus aureus subsp aureus C427
11 reactions and 12 genes.

reaction | equation | compartment | EC | gene rule | PMID
ADSL1r: adenylsuccinate lyase | N6-(1,2-Dicarboxyethyl)-AMP <=> AMP + Fumarate | cytosol | 4.3.2.2 | SASG_RS12325 | -
ADSL2r: adenylosuccinate lyase | (S)-2-[5-Amino-1-(5-phospho-D-ribosyl)imidazole-4-carboxamido]succinate <=> 5-Amino-1-(5-Phospho-D-ribosyl)imidazole-4-carboxamide + Fumarate | cytosol | 4.3.2.2 | SASG_RS12325 | -
AICART: Phosphoribosylaminoimidazolecarboxamide Formyltransferase | 10-Formyltetrahydrofolate + 5-Amino-1-(5-Phospho-D-ribosyl)imidazole-4-carboxamide <=> 5-Formamido-1-(5-phospho-D-ribosyl)imidazole-4-carboxamide + 5,6,7,8-Tetrahydrofolate | cytosol | 2.1.2.3 | 585151.3.610_12.peg | -
IMPC: IMP Cyclohydrolase | H2O + IMP <=> 5-Formamido-1-(5-phospho-D-ribosyl)imidazole-4-carboxamide | cytosol | 2.1.2.3, 3.5.4.10 | 585151.3.610_12.peg | -
GLUPRT: Glutamine Phosphoribosyldiphosphate Amidotransferase | L-glutamine + H2O + 5-Phospho-alpha-D-ribose 1-diphosphate => L-glutamate + Diphosphate + 5-Phospho-beta-D-ribosylamine | cytosol | 2.4.2.14 | 585151.3.607.peg | -
PRAGS: phosphoribosylglycinamide synthetase | ATP + Glycine + 5-Phospho-beta-D-ribosylamine => ADP + N1-(5-Phospho-D-ribosyl)glycinamide + H+ + phosphate | cytosol | 6.3.4.13 | 585151.3.611.peg | -
GARFTi: phosphoribosylglycinamide formyltransferase, irreversible | 10-Formyltetrahydrofolate + N1-(5-Phospho-D-ribosyl)glycinamide => N2-Formyl-N1-(5-phospho-D-ribosyl)glycinamide + H+ + 5,6,7,8-Tetrahydrofolate | cytosol | 2.1.2.2 | 585151.3.609_3.peg | -
PRFGS: Phosphoribosylformylglycinamidine Synthase | ATP + N2-Formyl-N1-(5-phospho-D-ribosyl)glycinamide + L-glutamine + H2O => ADP + 2-(Formamido)-N1-(5-phospho-D-ribosyl)acetamidine + L-glutamate + H+ + phosphate | cytosol | 6.3.5.3 | 585151.3.604_7.peg or 585151.3.605_6.peg or 585151.3.606_5.peg | -
PRAIS: phosphoribosylaminoimidazole synthase | ATP + 2-(Formamido)-N1-(5-phospho-D-ribosyl)acetamidine => ADP + 5-amino-1-(5-phospho-D-ribosyl)imidazole + 2 H+ + phosphate | cytosol | 6.3.3.1 | 585151.3.608_8.peg | -
AIRC4: Phosphoribosylaminoimidazole carboxylase | 5-amino-1-(5-phospho-D-ribosyl)imidazole + ATP + Bicarbonate => 5-amino-1-(5-phospho-D-ribosyl)imidazole-4-carboxylate + ADP + H+ + phosphate | cytosol | 4.1.1.21 | 585151.3.601_22.peg or 585151.3.602_15.peg | -
PRASCSi: phosphoribosylaminoimidazolesuccinocarboxamide synthase | 5-amino-1-(5-phospho-D-ribosyl)imidazole-4-carboxylate + L-aspartate + ATP => (S)-2-[5-Amino-1-(5-phospho-D-ribosyl)imidazole-4-carboxamido]succinate + ADP + H+ + phosphate | cytosol | 6.3.2.6 | 585151.3.603_10.peg | -